One subsystem of bsubtilis (hollowjellyfish0405/GEM-Analysis-gapseq-AlphaGEM-Zebrafish), a genome-scale metabolic model of an organism or community that the file does not name: 33 reactions and 3 genes.

reaction | equation | compartment | EC | gene rule | PMID
Butanoate:CoA ligase (AMP-forming) | ATP + CoA + Butyrate => PPi + H+ + AMP + Butyryl-CoA | cytosol | 6.2.1.3 | sp_O07610_O07610 or sp_O31826_O31826 or sp_P94547_P94547 | -
Palmitate:CoA ligase (AMP-forming) | ATP + CoA + Palmitate => PPi + H+ + AMP + Palmitoyl-CoA | cytosol | 6.2.1.3 | sp_O07610_O07610 or sp_O31826_O31826 or sp_P94547_P94547 | -
FACOAL140(ISO) | ATP + CoA + fa1 => PPi + AMP + fa1coa | cytosol | 6.2.1.3 | sp_O07610_O07610 or sp_O31826_O31826 or sp_P94547_P94547 | -
FACOAL150(anteiso) | ATP + CoA + fa4 => PPi + AMP + fa4coa | cytosol | 6.2.1.3 | sp_O07610_O07610 or sp_O31826_O31826 or sp_P94547_P94547 | -
FACOAL150(ISO) | ATP + CoA + fa3 => PPi + AMP + fa3coa | cytosol | 6.2.1.3 | sp_O07610_O07610 or sp_O31826_O31826 or sp_P94547_P94547 | -
FACOAL160(ISO) | ATP + CoA + fa6 => PPi + AMP + fa6coa | cytosol | 6.2.1.3 | sp_O07610_O07610 or sp_O31826_O31826 or sp_P94547_P94547 | -
FACOAL170(anteiso) | ATP + CoA + fa12 => PPi + AMP + fa12coa | cytosol | 6.2.1.3 | sp_O07610_O07610 or sp_O31826_O31826 or sp_P94547_P94547 | -
FACOAL170(ISO) | ATP + CoA + fa11 => PPi + AMP + fa11coa | cytosol | 6.2.1.3 | sp_O07610_O07610 or sp_O31826_O31826 or sp_P94547_P94547 | -
acyl-coenzyme A ligase | ATP + CoA + Myristic acid => PPi + H+ + AMP + Myristoyl-CoA | cytosol | 6.2.1.3 | sp_O07610_O07610 or sp_O31826_O31826 or sp_P94547_P94547 | -
fatty-acid-CoA ligase (decanoate transport via vectoral Co-A coupling) | ATP [cytosol] + CoA [cytosol] + H+ [extracellular space] + Decanoate [extracellular space] => PPi [cytosol] + 2 H+ [cytosol] + AMP [cytosol] + Decanoyl-CoA [cytosol] | several | 6.2.1.3 | sp_O07610_O07610 or sp_O31826_O31826 or sp_P94547_P94547 | -
fatty-acid-CoA ligase (dodecanoate transport via vectoral Co-A coupling) | ATP [cytosol] + CoA [cytosol] + H+ [extracellular space] + ddca [extracellular space] => PPi [cytosol] + 2 H+ [cytosol] + AMP [cytosol] + Lauroyl-CoA [cytosol] | several | 6.2.1.3 | sp_O07610_O07610 or sp_O31826_O31826 or sp_P94547_P94547 | -
fatty-acid-CoA ligase (tetradecanoate transport via vectoral Co-A coupling) | ATP [cytosol] + CoA [cytosol] + H+ [extracellular space] + Myristic acid [extracellular space] => PPi [cytosol] + 2 H+ [cytosol] + AMP [cytosol] + Myristoyl-CoA [cytosol] | several | 6.2.1.3 | sp_O07610_O07610 or sp_O31826_O31826 or sp_P94547_P94547 | -
fatty-acid-CoA ligase (tetradecenoate transport via vectoral Co-A coupling) | ATP [cytosol] + CoA [cytosol] + H+ [extracellular space] + tetradecenoate [extracellular space] => PPi [cytosol] + H+ [cytosol] + AMP [cytosol] + Tetradecenoyl-CoA [cytosol] | several | 6.2.1.3 | sp_O07610_O07610 or sp_O31826_O31826 or sp_P94547_P94547 | -
fatty-acid-CoA ligase (hexadecanoate transport via vectoral Co-A coupling) | ATP [cytosol] + CoA [cytosol] + H+ [extracellular space] + Palmitate [extracellular space] => PPi [cytosol] + 2 H+ [cytosol] + AMP [cytosol] + Palmitoyl-CoA [cytosol] | several | 6.2.1.3 | sp_O07610_O07610 or sp_O31826_O31826 or sp_P94547_P94547 | -
fatty-acid-CoA ligase (hexadecenoate transport via vectoral Co-A coupling) | ATP [cytosol] + CoA [cytosol] + H+ [extracellular space] + hexadecenoate [extracellular space] => PPi [cytosol] + H+ [cytosol] + AMP [cytosol] + Hexadecenoyl-CoA [cytosol] | several | 6.2.1.3 | sp_O07610_O07610 or sp_O31826_O31826 or sp_P94547_P94547 | -
fatty-acid-CoA ligase (octadecanoate transport via vectoral Co-A coupling) | ATP [cytosol] + CoA [cytosol] + H+ [extracellular space] + ocdca [extracellular space] => PPi [cytosol] + 2 H+ [cytosol] + AMP [cytosol] + strcoa [cytosol] | several | 6.2.1.3 | sp_O07610_O07610 or sp_O31826_O31826 or sp_P94547_P94547 | -
fatty-acid-CoA ligase (octadecenoate transport via vectoral Co-A coupling) | ATP [cytosol] + CoA [cytosol] + H+ [extracellular space] + octadecenoate [extracellular space] => PPi [cytosol] + H+ [cytosol] + AMP [cytosol] + Octadecenoyl-CoA [cytosol] | several | 6.2.1.3 | sp_O07610_O07610 or sp_O31826_O31826 or sp_P94547_P94547 | -
fatty-acid-CoA ligase (hexanoate transport via vectoral Co-A coupling) | ATP [cytosol] + CoA [cytosol] + H+ [extracellular space] + Hexanoate [extracellular space] => PPi [cytosol] + 2 H+ [cytosol] + AMP [cytosol] + Hexanoyl-CoA [cytosol] | several | 6.2.1.3 | sp_O07610_O07610 or sp_O31826_O31826 or sp_P94547_P94547 | -
fatty-acid-CoA ligase (octanoate transport via vectoral Co-A coupling) | ATP [cytosol] + CoA [cytosol] + H+ [extracellular space] + octanoate [extracellular space] => PPi [cytosol] + 2 H+ [cytosol] + AMP [cytosol] + Octanoyl-CoA [cytosol] | several | 6.2.1.3 | sp_O07610_O07610 or sp_O31826_O31826 or sp_P94547_P94547 | -
octanoyl-CoA ligase | ATP + CoA + octanoate => PPi + H+ + AMP + Octanoyl-CoA | cytosol | 6.2.1.3 | sp_O07610_O07610 or sp_O31826_O31826 or sp_P94547_P94547 | -
fatty-acid--CoA ligase (octadecynoate) | ATP + CoA + octadecynoate => PPi + AMP + Octadecynoyl-CoA | cytosol | 6.2.1.3 | sp_O07610_O07610 or sp_O31826_O31826 or sp_P94547_P94547 | -
acyl-coenzyme A ligase | ATP + CoA + ocdca => PPi + H+ + AMP + strcoa | cytosol | 6.2.1.3 | sp_O07610_O07610 or sp_O31826_O31826 or sp_P94547_P94547 | -
acyl-coenzyme A ligase | ATP + CoA + ddca => PPi + H+ + AMP + Lauroyl-CoA | cytosol | 6.2.1.3 | sp_O07610_O07610 or sp_O31826_O31826 or sp_P94547_P94547 | -
fatty-acid--CoA ligase (decanoate), peroxisomal | ATP + CoA + Decanoate => PPi + H+ + AMP + Decanoyl-CoA | cytosol | 6.2.1.3 | sp_O07610_O07610 or sp_O31826_O31826 or sp_P94547_P94547 | -
fatty-acid--CoA ligase (Iso-C16:1) | ATP + CoA + Fatty acid (Iso-C16:1) <=> PPi + H+ + AMP + Iso-C16:1 CoA | cytosol | 6.2.1.3 | sp_O07610_O07610 or sp_O31826_O31826 or sp_P94547_P94547 | -
fatty-acid--CoA ligase (anteiso-C17:1) | ATP + CoA + Fatty acid (Anteiso-C17:1) <=> PPi + H+ + AMP + Anteiso-C17:1 CoA | cytosol | 6.2.1.3 | sp_O07610_O07610 or sp_O31826_O31826 or sp_P94547_P94547 | -
fatty-acid--CoA ligase (Iso-C17:1) | ATP + CoA + Fatty acid (Iso-C17:1) <=> PPi + H+ + AMP + Iso-C17:1 CoA | cytosol | 6.2.1.3 | sp_O07610_O07610 or sp_O31826_O31826 or sp_P94547_P94547 | -
fatty-acid--CoA ligase (Iso-C14:0) | ATP + CoA + fa1 => PPi + AMP + Iso-C14:0 CoA | cytosol | 6.2.1.3 | sp_O07610_O07610 or sp_O31826_O31826 or sp_P94547_P94547 | -
fatty-acid--CoA ligase (anteiso-C15:0) | ATP + CoA + fa4 => PPi + AMP + Anteiso-C15:0 CoA | cytosol | 6.2.1.3 | sp_O07610_O07610 or sp_O31826_O31826 or sp_P94547_P94547 | -
fatty-acid--CoA ligase (Iso-C15:0) | ATP + CoA + fa3 => PPi + AMP + Iso-C15:0 CoA | cytosol | 6.2.1.3 | sp_O07610_O07610 or sp_O31826_O31826 or sp_P94547_P94547 | -
fatty-acid--CoA ligase (Iso-C16:0) | ATP + CoA + fa6 => PPi + AMP + Iso-C16:0 CoA | cytosol | 6.2.1.3 | sp_O07610_O07610 or sp_O31826_O31826 or sp_P94547_P94547 | -
fatty-acid--CoA ligase (Iso-C17:0) | ATP + CoA + fa11 => PPi + AMP + Iso-C17:0 CoA | cytosol | 6.2.1.3 | sp_O07610_O07610 or sp_O31826_O31826 or sp_P94547_P94547 | -
acyl coa transferase (c18:1(c9)) | ATP + CoA + Oleate => PPi + H+ + AMP + cis-octadec-9-enoyl-coa | cytosol | 6.2.1.3 | sp_O07610_O07610 or sp_O31826_O31826 or sp_P94547_P94547 | -

Genes: sp_O07610_O07610, sp_O31826_O31826, sp_P94547_P94547

Subsystem: alkane biosynthesis II